iFX1172 (FengxuSysbio/eciFX1172): Transport (part 1 of 5)
Organism: an organism or community that the file does not name
785 reactions and 221 genes.
The model file names no subsystems; reactions are grouped by the subsystem or pathway that their identifiers have in BiGG, VMH, KEGG or MetaCyc, so a group may be only a fragment of its pathway.

1. 1,4-alpha-D-glucan transport via ABC system
   1,4-alpha-D-glucan [extracellular] + ATP [cytoplasm] + H2O [cytoplasm] → 1,4-alpha-D-glucan [cytoplasm] + ADP [cytoplasm] + H+ [cytoplasm] + Phosphate [cytoplasm]
   Note: Included by getModelFromHomology

2. 5-Methylthio-D-ribose transport via proton symport
   5-Methylthio-D-ribose [cytoplasm] + H+ [cytoplasm] → 5-Methylthio-D-ribose [extracellular] + H+ [extracellular]
   Note: Transport reactions without gene associations to test for growth in draft model

3. D-arabinitol transport via ABC system
   D-Arabinitol [extracellular] + ATP [cytoplasm] + H2O [cytoplasm] → D-Arabinitol [cytoplasm] + ADP [cytoplasm] + H+ [cytoplasm] + Phosphate [cytoplasm]
   Note: Included by getModelFromHomology

4. Actinorhodin transport via ABC system
   Actinorhodin [cytoplasm] + ATP [cytoplasm] + H2O [cytoplasm] → Actinorhodin [extracellular] + ADP [cytoplasm] + H+ [cytoplasm] + Phosphate [cytoplasm]
   Genes: GA0070618_1159
   Note: Included by getModelFromHomology

5. actinorhodin transport via facilitated transport
   Actinorhodin [cytoplasm] + 2 NAD+ [cytoplasm] → gamma-actinorhodin [extracellular] + 2 NADH [cytoplasm]
   Genes: GA0070618_3177 and actII-2
   Note: Included by getModelFromHomology

6. D-alanyl-D-alanine (DalaDala) transport via ABC system
   D-Alanyl-D-alanine [extracellular] + ATP [cytoplasm] + H2O [cytoplasm] → ADP [cytoplasm] + D-Alanyl-D-alanine [cytoplasm] + H+ [cytoplasm] + Phosphate [cytoplasm]
   Genes: GA0070618_2373
   Note: Included by getModelFromHomology

7. arsenite efflux via ATP hydrolysis
   arsenite [cytoplasm] + ATP [cytoplasm] + H2O [cytoplasm] → ADP [cytoplasm] + arsenite [extracellular] + H+ [cytoplasm] + Phosphate [cytoplasm]
   Genes: GA0070618_1768 and GA0070618_0463
   Note: Included by getModelFromHomology

8. L-aspartate transport via ABC system
   L-Aspartate [extracellular] + ATP [cytoplasm] + H2O [cytoplasm] → ADP [cytoplasm] + L-Aspartate [cytoplasm] + H+ [cytoplasm] + Phosphate [cytoplasm]
   Genes: GA0070618_4007
   Note: Included by getModelFromHomology

9. L-aspartate transport in via proton symport
   L-Aspartate [extracellular] + H+ [extracellular] → L-Aspartate [cytoplasm] + H+ [cytoplasm]
   Genes: GA0070618_0487
   Note: Included by getModelFromHomology

10. Cobinamide transport via ABC system (uptake)
   ATP [cytoplasm] + Cobinamide [extracellular] + H2O [cytoplasm] → ADP [cytoplasm] + Cobinamide [cytoplasm] + H+ [cytoplasm] + Phosphate [cytoplasm]
   Genes: GA0070618_1645
   Note: Included by getModelFromHomology

11. Cob(1)alamin transport via ABC system
   ATP [cytoplasm] + Cob(I)alamin [extracellular] + H2O [cytoplasm] → ADP [cytoplasm] + Cob(I)alamin [cytoplasm] + H+ [cytoplasm] + Phosphate [cytoplasm]
   Genes: GA0070618_1645
   Note: Included by getModelFromHomology

12. calcium-dependent antibiotics 2b transport via ABC system
   ATP [cytoplasm] + calcium-dependent antibiotics 2b [cytoplasm] + H2O [cytoplasm] → ADP [cytoplasm] + calcium-dependent antibiotics 2b [extracellular] + H+ [cytoplasm] + Phosphate [cytoplasm]
   Note: Included by getModelFromHomology

13. CDA efflux via diffusion
   calcium-dependent antibiotics 2b [cytoplasm] → calcium-dependent antibiotics 2b [extracellular]
   Note: Transport reactions without gene associations to test for growth in draft model

14. cellobiose transport via ABC system
   ATP [cytoplasm] + Cellobiose [extracellular] + H2O [cytoplasm] → ADP [cytoplasm] + Cellobiose [cytoplasm] + H+ [cytoplasm] + Phosphate [cytoplasm]
   Note: Included by getModelFromHomology

15. choline transport via ABC system
   ATP [cytoplasm] + Choline [extracellular] + H2O [cytoplasm] → ADP [cytoplasm] + Choline [cytoplasm] + H+ [cytoplasm] + Phosphate [cytoplasm]
   Genes: GA0070618_2468
   Note: Included by getModelFromHomology

16. citrate transport out via proton antiport
   Citrate [cytoplasm] + H+ [extracellular] → Citrate [extracellular] + H+ [cytoplasm]
   Note: Transport reactions without gene associations to test for growth in draft model

17. chloride transport out via proton antiport (2:1)
   2 Chloride [extracellular] + H+ [cytoplasm] → 2 Chloride [cytoplasm] + H+ [extracellular]
   Genes: GA0070618_4135
   Note: Included from gap-filling with RAVEN

18. coelichelin secretion
   Coelichelin (unloaded) [cytoplasm] + H+ [extracellular] → Coelichelin (unloaded) [extracellular] + H+ [cytoplasm]
   Genes: GA0070618_5324
   Note: Included by getModelFromHomology

19. ferricoelichelin transport via ABC system, EC 3.6.3.34
   ATP [cytoplasm] + Ferricoelichelin [extracellular] + H2O [cytoplasm] → ADP [cytoplasm] + Ferricoelichelin [cytoplasm] + H+ [cytoplasm] + Phosphate [cytoplasm]
   Genes: GA0070618_4793
   Note: Included by getModelFromHomology

20. Putative transmembrane efflux protein CpkF
   6-(3-(prop-1-en-1-yl)-[2,2-bioxiran]-3-yl)-2,3-dihydropyridine [cytoplasm] → 6-(3-(prop-1-en-1-yl)-[2,2-bioxiran]-3-yl)-2,3-dihydropyridine [extracellular]
   Genes: GA0070618_4719
   Note: Included by getModelFromHomology

21. Copper (Cu +1) ABC transporter
   ATP [cytoplasm] + Cu+ [cytoplasm] + H2O [cytoplasm] → ADP [cytoplasm] + Cu+ [extracellular] + H+ [cytoplasm] + Phosphate [cytoplasm]
   Genes: GA0070618_1447
   Note: Included by getModelFromHomology

22. Copper (Cu+2) ABC transporter
   ATP [cytoplasm] + Cu2+ [cytoplasm] + H2O [cytoplasm] → ADP [cytoplasm] + Cu2+ [extracellular] + H+ [cytoplasm] + Phosphate [cytoplasm]
   Genes: GA0070618_0270
   Note: Included by getModelFromHomology

23. D-alanine transport in via proton symport
   D-Alanine [extracellular] + H+ [extracellular] → D-Alanine [cytoplasm] + H+ [cytoplasm]
   Genes: GA0070618_0020
   Note: Added via addRxnsGenesMets()

24. D-arabinose transport via ABC system
   DARABINOSE [extracellular] + ATP [cytoplasm] + H2O [cytoplasm] → ADP [cytoplasm] + DARABINOSE [cytoplasm] + H+ [cytoplasm] + Phosphate [cytoplasm]
   Genes: GA0070618_5980 and GA0070618_3075
   Note: Included by getModelFromHomology

25. 2-oxoethylphosphonate transport via ABC system
   ATP [cytoplasm] + 2-oxoethylphosphonate [extracellular] + H2O [cytoplasm] → ADP [cytoplasm] + 2-oxoethylphosphonate [cytoplasm] + H+ [cytoplasm] + Phosphate [cytoplasm]
   Genes: GA0070618_1429
   Note: Included by getModelFromHomology

26. epimelibiose transport in via symport
   Epimelibiose [extracellular] + H+ [extracellular] → Epimelibiose [cytoplasm] + H+ [cytoplasm]
   Note: Transport reactions without gene associations to test for growth in draft model

27. iron (III) transport via ABC system
   ATP [cytoplasm] + Fe3+ [extracellular] + H2O [cytoplasm] → ADP [cytoplasm] + Fe3+ [cytoplasm] + H+ [cytoplasm] + Phosphate [cytoplasm]
   Genes: GA0070618_0989
   Note: Included by getModelFromHomology

28. Transport of ferric-enterobactin complex
   ATP [cytoplasm] + Fe-enerobactin [extracellular] + H2O [cytoplasm] → ADP [cytoplasm] + Fe-enerobactin [cytoplasm] + H+ [cytoplasm] + Phosphate [cytoplasm]
   Genes: GA0070618_5328
   Note: Included by getModelFromHomology

29. desferrioxamine B secretion
   Ferrioxamine B (unloaded) [cytoplasm] + H+ [extracellular] → Ferrioxamine B (unloaded) [extracellular] + H+ [cytoplasm]
   Note: Transport reactions without gene associations to test for growth in draft model

30. ferrioxamine B transport via ABC system
   ATP [cytoplasm] + Ferrioxamine B [extracellular] + H2O [cytoplasm] → ADP [cytoplasm] + Ferrioxamine B [cytoplasm] + H+ [cytoplasm] + Phosphate [cytoplasm]
   Note: Included by getModelFromHomology

31. desferrioxamine E secretion
   Ferrioxamine E (unloaded) [cytoplasm] + H+ [extracellular] → Ferrioxamine E (unloaded) [extracellular] + H+ [cytoplasm]
   Note: Transport reactions without gene associations to test for growth in draft model

32. formate transport via diffusion
   Formate [cytoplasm] → Formate [extracellular]
   Note: Included from gap-filling with RAVEN

33. D-fructose transport via PEP:Pyr PTS
   D-Fructose [extracellular] + Phosphoenolpyruvate [cytoplasm] → D-Fructose 1-phosphate [cytoplasm] + Pyruvate [cytoplasm]

34. PYRt2_reverse
   H+ [cytoplasm] + Pyruvate [cytoplasm] → H+ [extracellular] + Pyruvate [extracellular]

35. 1-alpha-D-Galactosyl-myo-inositol transport in via symport
   1-alpha-D-Galactosyl-myo-inositol [extracellular] + H+ [extracellular] → 1-alpha-D-Galactosyl-myo-inositol [cytoplasm] + H+ [cytoplasm]
   Note: Transport reactions without gene associations to test for growth in draft model

36. D-galactose transport in via proton symport
   D-Galactose [extracellular] + H+ [extracellular] → D-Galactose [cytoplasm] + H+ [cytoplasm]
   Note: Transport reactions without gene associations to test for growth in draft model

37. galactosylglycerol transport in via symport
   Galactosylglycerol [extracellular] + H+ [extracellular] → Galactosylglycerol [cytoplasm] + H+ [cytoplasm]
   Note: Transport reactions without gene associations to test for growth in draft model

38. glucose transport via PEP:PTS, EC 2.7.1.69
   D-Glucose [extracellular] + Phosphoenolpyruvate [cytoplasm] → D-Glucose 6-phosphate [cytoplasm] + Pyruvate [cytoplasm]
   Genes: malX and GA0070618_4482 and nagE2
   Note: Added via addRxnsGenesMets()

39. D-glucose transport in via proton symport
   D-Glucose [extracellular] + H+ [extracellular] → D-Glucose [cytoplasm] + H+ [cytoplasm]
   Genes: GA0070618_0179
   Note: Included by getModelFromHomology

40. L-glutamine transport via ABC system
   ATP [cytoplasm] + L-Glutamine [extracellular] + H2O [cytoplasm] → ADP [cytoplasm] + L-Glutamine [cytoplasm] + H+ [cytoplasm] + Phosphate [cytoplasm]
   Genes: GA0070618_4007
   Note: Included by getModelFromHomology

41. Glycine betaine transport via ABC system
   ATP [cytoplasm] + Glycine betaine [extracellular] + H2O [cytoplasm] → ADP [cytoplasm] + Glycine betaine [cytoplasm] + H+ [cytoplasm] + Phosphate [cytoplasm]
   Genes: GA0070618_2468
   Note: Included by getModelFromHomology

42. Heme transport via ABC system
   ATP [cytoplasm] + H2O [cytoplasm] + Heme O [extracellular] → ADP [cytoplasm] + H+ [cytoplasm] + Heme O [cytoplasm] + Phosphate [cytoplasm]
   Genes: GA0070618_1576
   Note: Included by getModelFromHomology

43. Iron (II) coupled Heme transport
   ATP [cytoplasm] + Fe2+ [extracellular] + H2O [cytoplasm] + Heme O [cytoplasm] → ADP [cytoplasm] + Fe2+ [cytoplasm] + Heme A [cytoplasm] + Phosphate [cytoplasm]

44. iron (Fe+2) transport out via proton antiport
   Fe2+ [cytoplasm] + H+ [extracellular] → Fe2+ [extracellular] + H+ [cytoplasm]
   Genes: GA0070618_3642
   Note: Included by getModelFromHomology

45. GTP driven iron (II) transport
   Fe2+ [extracellular] + GTP [cytoplasm] + H2O [cytoplasm] → Fe2+ [cytoplasm] + GDP [cytoplasm] + H+ [cytoplasm] + Phosphate [cytoplasm]
   Genes: GA0070618_3486
   Note: Included by getModelFromHomology

46. iron (Fe+2) transport out via proton antiport
   Fe2+ [cytoplasm] + H+ [extracellular] → Fe2+ [extracellular] + H+ [cytoplasm]
   Genes: GA0070618_6085
   Note: Included by getModelFromHomology

47. Facilitated diffusion of iron (II)
   Fe2+ [extracellular] → Fe2+ [cytoplasm]

48. L-homoserineserine efflux via proton symport
   H+ [extracellular] + L-Homoserine [cytoplasm] → H+ [cytoplasm] + L-Homoserine [extracellular]
   Genes: GA0070618_1746
   Note: Included by getModelFromHomology

49. Na+/myo-inositol symporter
   myo-Inositol [extracellular] + Sodium [extracellular] → myo-Inositol [cytoplasm] + Sodium [cytoplasm]
   Genes: GA0070618_2078
   Note: Included by getModelFromHomology

50. Potassium ABC transporter, EC 3.6.3.10, 3.6.3.12
   ATP [cytoplasm] + H2O [cytoplasm] + potassium [extracellular] → ADP [cytoplasm] + H+ [cytoplasm] + potassium [cytoplasm] + Phosphate [cytoplasm]
   Genes: kdpC and GA0070618_5957 and GA0070618_5958
   Note: Included by getModelFromHomology

51. Lactose transport via ABC system
   ATP [cytoplasm] + H2O [cytoplasm] + Lactose [extracellular] → ADP [cytoplasm] + H+ [cytoplasm] + Lactose [cytoplasm] + Phosphate [cytoplasm]
   Genes: GA0070618_4551 and GA0070618_4550
   Note: Included by getModelFromHomology

52. Lipoate transport via proton symport
   H+ [extracellular] + Lipoate [extracellular] → H+ [cytoplasm] + Lipoate [cytoplasm]
   Note: Transport reactions without gene associations to test for growth in draft model

53. LPS transport via ABC system
   ATP [cytoplasm] + H2O [cytoplasm] + Lipopolysaccharide [extracellular] → ADP [cytoplasm] + H+ [cytoplasm] + Lipopolysaccharide [cytoplasm] + Phosphate [cytoplasm]
   Genes: GA0070618_5206
   Note: Included by getModelFromHomology

54. D-lyxose transport via ABC system
   ATP [cytoplasm] + H2O [cytoplasm] + D-Lyxose [extracellular] → ADP [cytoplasm] + H+ [cytoplasm] + D-Lyxose [cytoplasm] + Phosphate [cytoplasm]
   Note: Transport reactions without gene associations to test for growth in draft model

55. L-Lyxose transport via proton symport
   H+ [extracellular] + L-Lyxose [extracellular] → H+ [cytoplasm] + L-Lyxose [cytoplasm]
   Note: Transport reactions without gene associations to test for growth in draft model

56. maltohexaose transport via ABC system
   ATP [cytoplasm] + H2O [cytoplasm] + Maltohexaose [extracellular] → ADP [cytoplasm] + H+ [cytoplasm] + Maltohexaose [cytoplasm] + Phosphate [cytoplasm]
   Note: Included by getModelFromHomology

57. maltopentaose transport via ABC system
   ATP [cytoplasm] + H2O [cytoplasm] + Maltopentaose [extracellular] → ADP [cytoplasm] + H+ [cytoplasm] + Maltopentaose [cytoplasm] + Phosphate [cytoplasm]
   Note: Included by getModelFromHomology

58. Maltotriose transport via ABC system
   ATP [cytoplasm] + H2O [cytoplasm] + Maltotriose [extracellular] → ADP [cytoplasm] + H+ [cytoplasm] + Maltotriose [cytoplasm] + Phosphate [cytoplasm]
   Note: Included by getModelFromHomology

59. maltotetraose transport via ABC system
   ATP [cytoplasm] + H2O [cytoplasm] + Maltotetraose [extracellular] → ADP [cytoplasm] + H+ [cytoplasm] + Maltotetraose [cytoplasm] + Phosphate [cytoplasm]
   Note: Included by getModelFromHomology

60. maltose transport via ABC system
   ATP [cytoplasm] + H2O [cytoplasm] + Maltose [extracellular] → ADP [cytoplasm] + H+ [cytoplasm] + Maltose [cytoplasm] + Phosphate [cytoplasm]
   Note: Included by getModelFromHomology

61. L-malate transport out via proton antiport
   H+ [extracellular] + L-Malate [cytoplasm] → H+ [cytoplasm] + L-Malate [extracellular]
   Note: Transport reactions without gene associations to test for growth in draft model

62. D-mannose transport via PEP:PTS, EC 2.7.1.69
   D-Mannose [extracellular] + Phosphoenolpyruvate [cytoplasm] → D-Mannose 6-phosphate [cytoplasm] + Pyruvate [cytoplasm]
   Genes: malX and nagE2 and pfp

63. Melibiose transport via ABC system
   ATP [cytoplasm] + H2O [cytoplasm] + Melibiose [extracellular] → ADP [cytoplasm] + H+ [cytoplasm] + Melibiose [cytoplasm] + Phosphate [cytoplasm]
   Genes: GA0070618_1474
   Note: Included by getModelFromHomology

64. melibiitol transport in via symport
   H+ [extracellular] + Melibiitol [extracellular] → H+ [cytoplasm] + Melibiitol [cytoplasm]
   Note: Transport reactions without gene associations to test for growth in draft model

65. L-methionine transport via ABC system
   ATP [cytoplasm] + H2O [cytoplasm] + L-Methionine [extracellular] → ADP [cytoplasm] + H+ [cytoplasm] + L-Methionine [cytoplasm] + Phosphate [cytoplasm]
   Genes: GA0070618_2373
   Note: Included by getModelFromHomology

66. magnesium (+2) transport in via diffusion
   magnesium [extracellular] → magnesium [cytoplasm]
   Genes: GA0070618_2105
   Note: Included by getModelFromHomology

67. Magnesium (Mg+2) ABC transporter  (uptake)
   ATP [cytoplasm] + H2O [cytoplasm] + magnesium [extracellular] → ADP [cytoplasm] + H+ [cytoplasm] + magnesium [cytoplasm] + Phosphate [cytoplasm]
   Genes: GA0070618_1952
   Note: Included by getModelFromHomology

68. mannitol transport via ABC system
   ATP [cytoplasm] + H2O [cytoplasm] + D-Mannitol [extracellular] → ADP [cytoplasm] + H+ [cytoplasm] + D-Mannitol [cytoplasm] + Phosphate [cytoplasm]
   Note: Included by getModelFromHomology

69. molybdate transport via ABC system
   ATP [cytoplasm] + H2O [cytoplasm] + Molybdate [extracellular] → ADP [cytoplasm] + H+ [cytoplasm] + Molybdate [cytoplasm] + Phosphate [cytoplasm]
   Genes: GA0070618_3653
   Note: Included by getModelFromHomology

70. sodium proton antiporter (H:NA is 1.5)/putative sodium:solute symporter
   3 H+ [extracellular] + 2 Sodium [cytoplasm] → 3 H+ [cytoplasm] + 2 Sodium [extracellular]
   Genes: nhaA and GA0070618_5200
   Note: Included by getModelFromHomology

71. sodium proton antiporter (H:NA is 2)
   2 H+ [extracellular] + Sodium [cytoplasm] → 2 H+ [cytoplasm] + Sodium [extracellular]
   Genes: GA0070618_5457
   Note: Included by getModelFromHomology

72. ornithine transport via ABC system
   ATP [cytoplasm] + H2O [cytoplasm] + Ornithine [extracellular] → ADP [cytoplasm] + H+ [cytoplasm] + Ornithine [cytoplasm] + Phosphate [cytoplasm]
   Genes: GA0070618_4007
   Note: Included by getModelFromHomology

73. phenylacetic acid transport via facilitated diffusion
   Phenylacetic acid [cytoplasm] → phenylacetate [extracellular]
   Note: Added via addRxnsGenesMets()

74. putrescine transport via ABC system
   ATP [cytoplasm] + H2O [cytoplasm] + Putrescine [extracellular] → ADP [cytoplasm] + H+ [cytoplasm] + Phosphate [cytoplasm] + Putrescine [cytoplasm]
   Genes: GA0070618_0989
   Note: Included by getModelFromHomology

75. pyridoxamine import
   Pyridoxamine [extracellular] → Pyridoxamine [cytoplasm]
   Note: Transport reactions without gene associations to test for growth in draft model

76. pyridoxine import
   Pyridoxine [extracellular] → Pyridoxine [cytoplasm]
   Note: Transport reactions without gene associations to test for growth in draft model

77. pyridoxal import
   Pyridoxal [extracellular] → Pyridoxal [cytoplasm]
   Note: Transport reactions without gene associations to test for growth in draft model

78. phosphate transport via ABC system (uptake)
   ATP [cytoplasm] + H2O [cytoplasm] + Phosphate [extracellular] → ADP [cytoplasm] + H+ [cytoplasm] + 2 Phosphate [cytoplasm]
   Genes: GA0070618_2634 and GA0070618_2633 and GA0070618_2632 and pstS
   Note: Included by getModelFromHomology

79. raffinose transport in via symport
   H+ [extracellular] + Raffinose [extracellular] → H+ [cytoplasm] + Raffinose [cytoplasm]
   Note: Transport reactions without gene associations to test for growth in draft model

80. undecylprodigiosin transport
   undecylprodigiosin [cytoplasm] → undecylprodigiosin [extracellular]
   Note: Transport reactions without gene associations to test for growth in draft model

81. D-ribose transport via ABC system
   ATP [cytoplasm] + H2O [cytoplasm] + D-Ribose [extracellular] → ADP [cytoplasm] + H+ [cytoplasm] + Phosphate [cytoplasm] + D-Ribose [cytoplasm]
   Genes: GA0070618_4618
   Note: Included by getModelFromHomology

82. L-rhamnose transport via ABC system, EC 3.6.3.17
   ATP [cytoplasm] + H2O [cytoplasm] + L-Rhamnose [extracellular] → ADP [cytoplasm] + H+ [cytoplasm] + Phosphate [cytoplasm] + L-Rhamnose [cytoplasm]
   Note: Included by getModelFromHomology

83. D-sorbitol transport via ABC system
   ATP [cytoplasm] + H2O [cytoplasm] + D-Sorbitol [extracellular] → ADP [cytoplasm] + H+ [cytoplasm] + Phosphate [cytoplasm] + D-Sorbitol [cytoplasm]
   Note: Included by getModelFromHomology Closed in the default model.

84. sulfate transport in via proton symport
   H+ [extracellular] + Sulfate [extracellular] → H+ [cytoplasm] + Sulfate [cytoplasm]
   Genes: GA0070618_5900
   Note: Included by getModelFromHomology

85. spermidine transport via ABC system
   ATP [cytoplasm] + H2O [cytoplasm] + Spermidine [extracellular] → ADP [cytoplasm] + H+ [cytoplasm] + Phosphate [cytoplasm] + Spermidine [cytoplasm]
   Note: Included by getModelFromHomology

86. ABC system transport of SufBCD with bound [4Fe-4S] cluster
   ATP [cytoplasm] + H2O [cytoplasm] + SufBCD with bound [4Fe-4S] cluster [extracellular] → ADP [cytoplasm] + H+ [cytoplasm] + Phosphate [cytoplasm] + SufBCD with bound [4Fe-4S] cluster [cytoplasm]
   Genes: GA0070618_4068
   Note: Included by getModelFromHomology

87. ABC system transport of SufBCD with two bound [2Fe-2S] clusters
   ATP [cytoplasm] + H2O [cytoplasm] + SufBCD with two bound [2Fe-2S] clusters [extracellular] → ADP [cytoplasm] + H+ [cytoplasm] + Phosphate [cytoplasm] + SufBCD with two bound [2Fe-2S] clusters [cytoplasm]
   Genes: GA0070618_4068
   Note: Included by getModelFromHomology

88. sulfate transport via ABC system
   ATP [cytoplasm] + H2O [cytoplasm] + Sulfate [extracellular] → ADP [cytoplasm] + H+ [cytoplasm] + Phosphate [cytoplasm] + Sulfate [cytoplasm]
   Genes: GA0070618_5755
   Note: Included by getModelFromHomology

89. taurine transport via ABC system
   ATP [cytoplasm] + H2O [cytoplasm] + Taurine [extracellular] → ADP [cytoplasm] + H+ [cytoplasm] + Phosphate [cytoplasm] + Taurine [cytoplasm]
   Genes: GA0070618_0061
   Note: Included by getModelFromHomology

90. L-threonine efflux transport via proton antiport
   H+ [extracellular] + L-Threonine [cytoplasm] → H+ [cytoplasm] + L-Threonine [extracellular]
   Genes: GA0070618_2419
   Note: Included by getModelFromHomology

91. THYMINE transport via ABC system
   ATP [cytoplasm] + H2O [cytoplasm] + Thymine [extracellular] → ADP [cytoplasm] + H+ [cytoplasm] + Phosphate [cytoplasm] + Thymine [cytoplasm]
   Note: Transport reactions without gene associations to test for growth in draft model

92. tetraphenylphosphonium transport via facilitated diffusion
   tetraphenylphosphonium [extracellular] → tetraphenylphosphonium [cytoplasm]
   Genes: GA0070618_1605
   Note: Included by getModelFromHomology

93. trehalose transport via ABC system
   ATP [cytoplasm] + H2O [cytoplasm] + Trehalose [extracellular] → ADP [cytoplasm] + H+ [cytoplasm] + Phosphate [cytoplasm] + Trehalose [cytoplasm]
   Genes: GA0070618_5205 and GA0070618_3785 and GA0070618_3075
   Note: Included by getModelFromHomology

94. tungstate transport via ABC system
   ATP [cytoplasm] + H2O [cytoplasm] + Tungstate [extracellular] → ADP [cytoplasm] + H+ [cytoplasm] + Phosphate [cytoplasm] + Tungstate [cytoplasm]
   Genes: GA0070618_3653
   Note: Included by getModelFromHomology

95. xylitol transport via ABC system
   ATP [cytoplasm] + H2O [cytoplasm] + Xylitol [extracellular] → ADP [cytoplasm] + H+ [cytoplasm] + Phosphate [cytoplasm] + Xylitol [cytoplasm]
   Note: Included by getModelFromHomology

96. D-xylose transport via ABC system
   ATP [cytoplasm] + H2O [cytoplasm] + D-Xylose [extracellular] → ADP [cytoplasm] + H+ [cytoplasm] + Phosphate [cytoplasm] + D-Xylose [cytoplasm]
   Note: Transport reactions without gene associations to test for growth in draft model

97. D-xylose transport via proton symport
   H+ [extracellular] + D-Xylose [extracellular] → H+ [cytoplasm] + D-Xylose [cytoplasm]
   Note: Transport reactions without gene associations to test for growth in draft model

98. GM-A exchange
   Gentamicin A [cytoplasm] → Gentamicin A [extracellular]
   Note: Added via Manual()

99. teichoic acid transporter, EC 3.6.3.40
   ATP [cytoplasm] + glycerol teichoic acid (n=25), unlinked, glucose substituted [cytoplasm] + H2O [cytoplasm] → ADP [cytoplasm] + glycerolteichoicacid(n=25),unlinked,glucosesubstituted [extracellular] + H+ [cytoplasm] + Phosphate [cytoplasm]
   Genes: GA0070618_0128
   Note: Included by getModelFromHomology

100. ADEt_reverse
   Adenine [cytoplasm] + H+ [cytoplasm] → Adenine [extracellular] + H+ [extracellular]
   Genes: GA0070618_1499

101. ATPS4r_reverse, EC 3.6.3.14
   ATP [cytoplasm] + H2O [cytoplasm] + 3 H+ [cytoplasm] → ADP [cytoplasm] + 4 H+ [extracellular] + Phosphate [cytoplasm]
   Genes: atpF and atpE and atpB and atpC and GA0070618_3236 and GA0070618_3235 and GA0070618_3234 and atpH and atpI

102. BHBt_reverse
   (R)-3-Hydroxybutanoate [cytoplasm] + H+ [cytoplasm] → (R)-3-Hydroxybutanoate [extracellular] + H+ [extracellular]

103. CO2t_reverse
   CO2 [cytoplasm] → CO2 [extracellular]

104. DDGLCNt2r_reverse
   2-Dehydro-3-deoxy-D-gluconate [cytoplasm] + H+ [cytoplasm] → 2-Dehydro-3-deoxy-D-gluconate [extracellular] + H+ [extracellular]

105. DRIBt_reverse
   Deoxyribose [cytoplasm] → Deoxyribose [extracellular]

106. GLYCt_reverse
   Glycerol [extracellular] → Glycerol [cytoplasm]

107. GLYt2r_reverse
   Glycine [cytoplasm] + H+ [cytoplasm] → Glycine [extracellular] + H+ [extracellular]
   Genes: GA0070618_0020

108. GUAt_reverse
   Guanine [cytoplasm] → Guanine [extracellular]

109. H2Ot_reverse
   H2O [cytoplasm] → H2O [extracellular]

110. INDOLEt2r_reverse
   H+ [cytoplasm] + Indole [cytoplasm] → H+ [extracellular] + Indole [extracellular]

111. NH4t_reverse
   Ammonium [cytoplasm] → Ammonium [extracellular]
   Genes: GA0070618_0540

112. O2t_reverse
   O2 [cytoplasm] → O2 [extracellular]

113. PIt2r_reverse
   H+ [cytoplasm] + Phosphate [cytoplasm] → H+ [extracellular] + Phosphate [extracellular]
   Genes: GA0070618_2620

114. THYMt3r_reverse
   H+ [cytoplasm] + Thymine [extracellular] → H+ [extracellular] + Thymine [cytoplasm]

115. UREAt_reverse
   Urea [cytoplasm] → Urea [extracellular]
   Genes: glpF

116. URIt2_reverse
   H+ [cytoplasm] + Uridine [cytoplasm] → H+ [extracellular] + Uridine [extracellular]

117. XANt_reverse
   Xanthine [cytoplasm] → Xanthine [extracellular]

118. XTSNt2_reverse
   H+ [cytoplasm] + Xanthosine [cytoplasm] → H+ [extracellular] + Xanthosine [extracellular]

119. 1,4-alpha-D-glucan transport via ABC system
   1,4-alpha-D-glucan [extracellular] + ATP [cytoplasm] + H2O [cytoplasm] → 1,4-alpha-D-glucan [cytoplasm] + ADP [cytoplasm] + H+ [cytoplasm] + Phosphate [cytoplasm]
   Genes: GA0070618_1474
   Note: Included by getModelFromHomology

120. 1,4-alpha-D-glucan transport via ABC system
   1,4-alpha-D-glucan [extracellular] + ATP [cytoplasm] + H2O [cytoplasm] → 1,4-alpha-D-glucan [cytoplasm] + ADP [cytoplasm] + H+ [cytoplasm] + Phosphate [cytoplasm]
   Genes: GA0070618_2552
   Note: Included by getModelFromHomology

121. 1,4-alpha-D-glucan transport via ABC system
   1,4-alpha-D-glucan [extracellular] + ATP [cytoplasm] + H2O [cytoplasm] → 1,4-alpha-D-glucan [cytoplasm] + ADP [cytoplasm] + H+ [cytoplasm] + Phosphate [cytoplasm]
   Genes: GA0070618_3653
   Note: Included by getModelFromHomology

122. 1,4-alpha-D-glucan transport via ABC system
   1,4-alpha-D-glucan [extracellular] + ATP [cytoplasm] + H2O [cytoplasm] → 1,4-alpha-D-glucan [cytoplasm] + ADP [cytoplasm] + H+ [cytoplasm] + Phosphate [cytoplasm]
   Genes: GA0070618_4216
   Note: Included by getModelFromHomology

123. 1,4-alpha-D-glucan transport via ABC system
   1,4-alpha-D-glucan [extracellular] + ATP [cytoplasm] + H2O [cytoplasm] → 1,4-alpha-D-glucan [cytoplasm] + ADP [cytoplasm] + H+ [cytoplasm] + Phosphate [cytoplasm]
   Genes: GA0070618_4652
   Note: Included by getModelFromHomology

124. 1,4-alpha-D-glucan transport via ABC system
   1,4-alpha-D-glucan [extracellular] + ATP [cytoplasm] + H2O [cytoplasm] → 1,4-alpha-D-glucan [cytoplasm] + ADP [cytoplasm] + H+ [cytoplasm] + Phosphate [cytoplasm]
   Genes: GA0070618_6029
   Note: Included by getModelFromHomology

125. D-arabinitol transport via ABC system
   D-Arabinitol [extracellular] + ATP [cytoplasm] + H2O [cytoplasm] → D-Arabinitol [cytoplasm] + ADP [cytoplasm] + H+ [cytoplasm] + Phosphate [cytoplasm]
   Genes: GA0070618_1474
   Note: Included by getModelFromHomology

126. D-arabinitol transport via ABC system
   D-Arabinitol [extracellular] + ATP [cytoplasm] + H2O [cytoplasm] → D-Arabinitol [cytoplasm] + ADP [cytoplasm] + H+ [cytoplasm] + Phosphate [cytoplasm]
   Genes: GA0070618_2552
   Note: Included by getModelFromHomology

127. D-arabinitol transport via ABC system
   D-Arabinitol [extracellular] + ATP [cytoplasm] + H2O [cytoplasm] → D-Arabinitol [cytoplasm] + ADP [cytoplasm] + H+ [cytoplasm] + Phosphate [cytoplasm]
   Genes: GA0070618_3653
   Note: Included by getModelFromHomology

128. D-arabinitol transport via ABC system
   D-Arabinitol [extracellular] + ATP [cytoplasm] + H2O [cytoplasm] → D-Arabinitol [cytoplasm] + ADP [cytoplasm] + H+ [cytoplasm] + Phosphate [cytoplasm]
   Genes: GA0070618_4216
   Note: Included by getModelFromHomology

129. D-arabinitol transport via ABC system
   D-Arabinitol [extracellular] + ATP [cytoplasm] + H2O [cytoplasm] → D-Arabinitol [cytoplasm] + ADP [cytoplasm] + H+ [cytoplasm] + Phosphate [cytoplasm]
   Genes: GA0070618_4652
   Note: Included by getModelFromHomology

130. D-arabinitol transport via ABC system
   D-Arabinitol [extracellular] + ATP [cytoplasm] + H2O [cytoplasm] → D-Arabinitol [cytoplasm] + ADP [cytoplasm] + H+ [cytoplasm] + Phosphate [cytoplasm]
   Genes: GA0070618_6029
   Note: Included by getModelFromHomology

131. Actinorhodin transport via ABC system
   Actinorhodin [cytoplasm] + ATP [cytoplasm] + H2O [cytoplasm] → Actinorhodin [extracellular] + ADP [cytoplasm] + H+ [cytoplasm] + Phosphate [cytoplasm]
   Genes: GA0070618_2265
   Note: Included by getModelFromHomology

132. Actinorhodin transport via ABC system
   Actinorhodin [cytoplasm] + ATP [cytoplasm] + H2O [cytoplasm] → Actinorhodin [extracellular] + ADP [cytoplasm] + H+ [cytoplasm] + Phosphate [cytoplasm]
   Genes: GA0070618_2984
   Note: Included by getModelFromHomology

133. Actinorhodin transport via ABC system
   Actinorhodin [cytoplasm] + ATP [cytoplasm] + H2O [cytoplasm] → Actinorhodin [extracellular] + ADP [cytoplasm] + H+ [cytoplasm] + Phosphate [cytoplasm]
   Genes: GA0070618_3938
   Note: Included by getModelFromHomology

134. Actinorhodin transport via ABC system
   Actinorhodin [cytoplasm] + ATP [cytoplasm] + H2O [cytoplasm] → Actinorhodin [extracellular] + ADP [cytoplasm] + H+ [cytoplasm] + Phosphate [cytoplasm]
   Genes: GA0070618_4094
   Note: Included by getModelFromHomology

135. Actinorhodin transport via ABC system
   Actinorhodin [cytoplasm] + ATP [cytoplasm] + H2O [cytoplasm] → Actinorhodin [extracellular] + ADP [cytoplasm] + H+ [cytoplasm] + Phosphate [cytoplasm]
   Genes: GA0070618_5115
   Note: Included by getModelFromHomology

136. Actinorhodin transport via ABC system
   Actinorhodin [cytoplasm] + ATP [cytoplasm] + H2O [cytoplasm] → Actinorhodin [extracellular] + ADP [cytoplasm] + H+ [cytoplasm] + Phosphate [cytoplasm]
   Genes: GA0070618_5116
   Note: Included by getModelFromHomology

137. actinorhodin transport via facilitated transport
   Actinorhodin [cytoplasm] + 2 NAD+ [cytoplasm] → gamma-actinorhodin [extracellular] + 2 NADH [cytoplasm]
   Genes: GA0070618_4030 and actII-2
   Note: Included by getModelFromHomology

138. actinorhodin transport via facilitated transport
   Actinorhodin [cytoplasm] + 2 NAD+ [cytoplasm] → gamma-actinorhodin [extracellular] + 2 NADH [cytoplasm]
   Genes: GA0070618_0499 and actII-2
   Note: Included by getModelFromHomology

139. D-alanyl-D-alanine (DalaDala) transport via ABC system
   D-Alanyl-D-alanine [extracellular] + ATP [cytoplasm] + H2O [cytoplasm] → ADP [cytoplasm] + D-Alanyl-D-alanine [cytoplasm] + H+ [cytoplasm] + Phosphate [cytoplasm]
   Genes: GA0070618_2374
   Note: Included by getModelFromHomology

140. D-alanyl-D-alanine (DalaDala) transport via ABC system
   D-Alanyl-D-alanine [extracellular] + ATP [cytoplasm] + H2O [cytoplasm] → ADP [cytoplasm] + D-Alanyl-D-alanine [cytoplasm] + H+ [cytoplasm] + Phosphate [cytoplasm]
   Genes: GA0070618_2958
   Note: Included by getModelFromHomology

141. D-alanyl-D-alanine (DalaDala) transport via ABC system
   D-Alanyl-D-alanine [extracellular] + ATP [cytoplasm] + H2O [cytoplasm] → ADP [cytoplasm] + D-Alanyl-D-alanine [cytoplasm] + H+ [cytoplasm] + Phosphate [cytoplasm]
   Genes: GA0070618_2959
   Note: Included by getModelFromHomology

142. D-alanyl-D-alanine (DalaDala) transport via ABC system
   D-Alanyl-D-alanine [extracellular] + ATP [cytoplasm] + H2O [cytoplasm] → ADP [cytoplasm] + D-Alanyl-D-alanine [cytoplasm] + H+ [cytoplasm] + Phosphate [cytoplasm]
   Genes: GA0070618_3019
   Note: Included by getModelFromHomology

143. D-alanyl-D-alanine (DalaDala) transport via ABC system
   D-Alanyl-D-alanine [extracellular] + ATP [cytoplasm] + H2O [cytoplasm] → ADP [cytoplasm] + D-Alanyl-D-alanine [cytoplasm] + H+ [cytoplasm] + Phosphate [cytoplasm]
   Genes: GA0070618_3020
   Note: Included by getModelFromHomology

144. D-alanyl-D-alanine (DalaDala) transport via ABC system
   D-Alanyl-D-alanine [extracellular] + ATP [cytoplasm] + H2O [cytoplasm] → ADP [cytoplasm] + D-Alanyl-D-alanine [cytoplasm] + H+ [cytoplasm] + Phosphate [cytoplasm]
   Genes: GA0070618_3558
   Note: Included by getModelFromHomology

145. D-alanyl-D-alanine (DalaDala) transport via ABC system
   D-Alanyl-D-alanine [extracellular] + ATP [cytoplasm] + H2O [cytoplasm] → ADP [cytoplasm] + D-Alanyl-D-alanine [cytoplasm] + H+ [cytoplasm] + Phosphate [cytoplasm]
   Genes: GA0070618_3559
   Note: Included by getModelFromHomology

146. D-alanyl-D-alanine (DalaDala) transport via ABC system
   D-Alanyl-D-alanine [extracellular] + ATP [cytoplasm] + H2O [cytoplasm] → ADP [cytoplasm] + D-Alanyl-D-alanine [cytoplasm] + H+ [cytoplasm] + Phosphate [cytoplasm]
   Genes: GA0070618_4374
   Note: Included by getModelFromHomology

147. D-alanyl-D-alanine (DalaDala) transport via ABC system
   D-Alanyl-D-alanine [extracellular] + ATP [cytoplasm] + H2O [cytoplasm] → ADP [cytoplasm] + D-Alanyl-D-alanine [cytoplasm] + H+ [cytoplasm] + Phosphate [cytoplasm]
   Genes: GA0070618_4738
   Note: Included by getModelFromHomology

148. D-alanyl-D-alanine (DalaDala) transport via ABC system
   D-Alanyl-D-alanine [extracellular] + ATP [cytoplasm] + H2O [cytoplasm] → ADP [cytoplasm] + D-Alanyl-D-alanine [cytoplasm] + H+ [cytoplasm] + Phosphate [cytoplasm]
   Genes: GA0070618_5599
   Note: Included by getModelFromHomology

149. D-alanyl-D-alanine (DalaDala) transport via ABC system
   D-Alanyl-D-alanine [extracellular] + ATP [cytoplasm] + H2O [cytoplasm] → ADP [cytoplasm] + D-Alanyl-D-alanine [cytoplasm] + H+ [cytoplasm] + Phosphate [cytoplasm]
   Genes: GA0070618_0685
   Note: Included by getModelFromHomology

150. D-alanyl-D-alanine (DalaDala) transport via ABC system
   D-Alanyl-D-alanine [extracellular] + ATP [cytoplasm] + H2O [cytoplasm] → ADP [cytoplasm] + D-Alanyl-D-alanine [cytoplasm] + H+ [cytoplasm] + Phosphate [cytoplasm]
   Note: Included by getModelFromHomology

151. D-alanyl-D-alanine (DalaDala) transport via ABC system
   D-Alanyl-D-alanine [extracellular] + ATP [cytoplasm] + H2O [cytoplasm] → ADP [cytoplasm] + D-Alanyl-D-alanine [cytoplasm] + H+ [cytoplasm] + Phosphate [cytoplasm]
   Genes: GA0070618_2373
   Note: Included by getModelFromHomology

152. D-alanyl-D-alanine (DalaDala) transport via ABC system
   D-Alanyl-D-alanine [extracellular] + ATP [cytoplasm] + H2O [cytoplasm] → ADP [cytoplasm] + D-Alanyl-D-alanine [cytoplasm] + H+ [cytoplasm] + Phosphate [cytoplasm]
   Genes: GA0070618_2374
   Note: Included by getModelFromHomology

153. D-alanyl-D-alanine (DalaDala) transport via ABC system
   D-Alanyl-D-alanine [extracellular] + ATP [cytoplasm] + H2O [cytoplasm] → ADP [cytoplasm] + D-Alanyl-D-alanine [cytoplasm] + H+ [cytoplasm] + Phosphate [cytoplasm]
   Genes: GA0070618_2958
   Note: Included by getModelFromHomology

154. D-alanyl-D-alanine (DalaDala) transport via ABC system
   D-Alanyl-D-alanine [extracellular] + ATP [cytoplasm] + H2O [cytoplasm] → ADP [cytoplasm] + D-Alanyl-D-alanine [cytoplasm] + H+ [cytoplasm] + Phosphate [cytoplasm]
   Genes: GA0070618_2959
   Note: Included by getModelFromHomology

155. D-alanyl-D-alanine (DalaDala) transport via ABC system
   D-Alanyl-D-alanine [extracellular] + ATP [cytoplasm] + H2O [cytoplasm] → ADP [cytoplasm] + D-Alanyl-D-alanine [cytoplasm] + H+ [cytoplasm] + Phosphate [cytoplasm]
   Genes: GA0070618_3019
   Note: Included by getModelFromHomology

156. D-alanyl-D-alanine (DalaDala) transport via ABC system
   D-Alanyl-D-alanine [extracellular] + ATP [cytoplasm] + H2O [cytoplasm] → ADP [cytoplasm] + D-Alanyl-D-alanine [cytoplasm] + H+ [cytoplasm] + Phosphate [cytoplasm]
   Genes: GA0070618_3020
   Note: Included by getModelFromHomology

157. D-alanyl-D-alanine (DalaDala) transport via ABC system
   D-Alanyl-D-alanine [extracellular] + ATP [cytoplasm] + H2O [cytoplasm] → ADP [cytoplasm] + D-Alanyl-D-alanine [cytoplasm] + H+ [cytoplasm] + Phosphate [cytoplasm]
   Genes: GA0070618_3558
   Note: Included by getModelFromHomology

158. D-alanyl-D-alanine (DalaDala) transport via ABC system
   D-Alanyl-D-alanine [extracellular] + ATP [cytoplasm] + H2O [cytoplasm] → ADP [cytoplasm] + D-Alanyl-D-alanine [cytoplasm] + H+ [cytoplasm] + Phosphate [cytoplasm]
   Genes: GA0070618_4374
   Note: Included by getModelFromHomology

159. D-alanyl-D-alanine (DalaDala) transport via ABC system
   D-Alanyl-D-alanine [extracellular] + ATP [cytoplasm] + H2O [cytoplasm] → ADP [cytoplasm] + D-Alanyl-D-alanine [cytoplasm] + H+ [cytoplasm] + Phosphate [cytoplasm]
   Genes: GA0070618_4738
   Note: Included by getModelFromHomology

160. D-alanyl-D-alanine (DalaDala) transport via ABC system
   D-Alanyl-D-alanine [extracellular] + ATP [cytoplasm] + H2O [cytoplasm] → ADP [cytoplasm] + D-Alanyl-D-alanine [cytoplasm] + H+ [cytoplasm] + Phosphate [cytoplasm]
   Genes: GA0070618_5310
   Note: Included by getModelFromHomology

161. D-alanyl-D-alanine (DalaDala) transport via ABC system
   D-Alanyl-D-alanine [extracellular] + ATP [cytoplasm] + H2O [cytoplasm] → ADP [cytoplasm] + D-Alanyl-D-alanine [cytoplasm] + H+ [cytoplasm] + Phosphate [cytoplasm]
   Genes: GA0070618_5598
   Note: Included by getModelFromHomology

162. D-alanyl-D-alanine (DalaDala) transport via ABC system
   D-Alanyl-D-alanine [extracellular] + ATP [cytoplasm] + H2O [cytoplasm] → ADP [cytoplasm] + D-Alanyl-D-alanine [cytoplasm] + H+ [cytoplasm] + Phosphate [cytoplasm]
   Genes: GA0070618_5599
   Note: Included by getModelFromHomology